One subsystem of Model Exported from COBRA Toolbox (hongzhonglu/yeast_GEM_multi_omics_analysis), a genome-scale metabolic model of Saccharomyces cerevisiae S288C: 9 reactions and 6 genes.

1. D-arabinose 1-dehydrogenase (NAD)
   D-arabinose + NAD -> D-arabinono-1,4-lactone + H+ + NADH  (cytoplasm)
   Genes: ARA2 [YMR041C]

2. S-formylglutathione hydralase
   H2O + S-formylglutathione -> formate + glutathione + H+  (cytoplasm)
   Genes: YJL068C
   Note: rxnDirection curated (PR #227)

3. 2-Deoxy-D-glucose 6-phosphate phosphohydrolase
   H2O + 2-deoxy-D-glucose 6-phosphate <-> phosphate + 2-deoxy-D-glucose  (cytoplasm)
   Genes: DOG2 [YHR043C] or DOG1 [YHR044C]
   Note: added after new annotation (PR #142)

4. beta-glucosidase (methyl-alpha-D-glucoside)
   H2O + methyl alpha-D-glucopyranoside <-> D-glucose + methanol  (cytoplasm)

5. arabinose reductase (D-arabinose)
   D-arabinose + H+ + NADPH -> NADP(+) + D-arabinitol  (cytoplasm)
   Note: added after the Biolog update (PR #149); D-arabinose_C Source

6. D-arabinose 1-dehydrogenase (NADP)
   D-arabinose + NADP(+) -> D-arabinono-1,4-lactone + H+ + NADPH  (cytoplasm)
   Genes: ARA1 [YBR149W]

7. Carboxylic ester hydrolases
   acetate + H+ + Hydroquinone -> H2O + 4-hydroxyphenyl acetate  (cytoplasm)
   Note: metabolites observed in metabolomics data (PR #156)

8. 3-oxopropanoate carboxy-lyase
   H+ + 3-oxopropanoate -> acetaldehyde + CO2  (cytoplasm)
   Note: metabolites observed in metabolomics data (PR #156)

9. D-ribulokinase
   ATP + D-ribulose <-> ADP + D-ribulose 5-phosphate + H+  (cytoplasm)
   Genes: YDR109C
   Note: New rxns from databases curation (PR #304)

Genes: ARA2, ARA1, YJL068C, DOG2, DOG1, YDR109C

Subsystem: Alternate carbon metabolism